One subsystem of Lactobacillus plantarum DOMLa (Tjmoutinho/Lactobacillus), a genome-scale metabolic model of Lactiplantibacillus plantarum DOMLa: 7 reactions and 4 genes.
The model file names no subsystems; reactions are grouped by the subsystem or pathway that their identifiers have in BiGG, VMH, KEGG or MetaCyc, so a group may be only a fragment of its pathway.

- H2O + NAD + D-Erythrose4-phosphate → NADH + 2 H+ + 4-Phosphoerythronate in the cytosol. D-erythrose 4-phosphate:NAD+ oxidoreductase (EC 1.2.1.72), encoded by 1300221_._4_._peg_._678.
- ATP + Pyridoxal ⇌ ADP + Pyridoxal phosphate + H+ in the cytosol. ATP:pyridoxal 5'-phosphotransferase (EC 2.7.1.35), encoded by 1300221_._4_._peg_._485.
- H2O + 4-(Phosphonooxy)-threonine → Phosphate + 4-Hydroxy-L-threonine in the cytosol. O-Phospho-4-hydroxy-L-threonine phospho-lyase (adding water) (EC 4.2.3.1), encoded by 1300221_._4_._peg_._2308.
- ATP + Pyridoxol ⇌ ADP + H+ + Pyridoxine phosphate in the cytosol. ATP:pyridoxine 5'-phosphotransferase (EC 2.7.1.-, 2.7.1.35), encoded by 1300221_._4_._peg_._485.
- ATP + PM ⇌ ADP + H+ + Pyridoxamine phosphate in the cytosol. ATP:pyridoxal 5'-phosphotransferase (EC 2.7.1.35), encoded by 1300221_._4_._peg_._485.
- 2-Oxoglutarate + 4-(Phosphonooxy)-threonine ⇌ L-Glutamate + 2-Oxo-3-hydroxy-4-phosphobutanoate in the cytosol. O-Phospho-4-hydroxy-L-threonine:2-oxoglutarate aminotransferase (EC 2.6.1.52), encoded by 1300221_._4_._peg_._196.
- L-Glutamine + Glyceraldehyde3-phosphate + D-Ribulose5-phosphate → 3 H2O + Phosphate + Pyridoxal phosphate + L-Glutamate + H+ in the cytosol. Pyridoxal 5-phosphate synthase, no gene assigned.

Subsystem: Vitamin B6 metabolism